L-lysine biosynthesis VI in an organism or community that the file does not name
Subsystem of HS (PaulineGHG/aucomana), a genome-scale metabolic model of an organism or community that the file does not name. It holds 6 reactions and 10 genes.

1. aspartate-semialdehyde dehydrogenase
   NADP+ + L-aspartate 4-semialdehyde + phosphate <=> L-aspartyl-4-phosphate + NADPH + H+  (cytosol)
   Genes: (CP000802_1_2459) or (CP000802_1_3635)

2. aspartokinase/homoserine dehydrogenase II
   L-aspartate + ATP => L-aspartyl-4-phosphate + ADP  (cytosol)
   Genes: (CP000802_1_0003) or (CP000802_1_2579) or (CP000802_1_4173) or (CP000802_1_4263)

3. diaminopimelate epimerase
   L,L-diaminopimelate <=> meso-diaminopimelate  (cytosol)
   Genes: CP000802_1_4034

4. diaminopimelate decarboxylase
   meso-diaminopimelate + H+ => L-lysine + CO2  (cytosol)
   Genes: CP000802_1_2980

5. dihydrodipicolinate synthase
   pyruvate + L-aspartate 4-semialdehyde => (2S,4S)-4-hydroxy-2,3,4,5-tetrahydrodipicolinate + H2O + H+  (cytosol)
   Genes: CP000802_1_2599

6. dihydrodipicolinate reductase
   (2S,4S)-4-hydroxy-2,3,4,5-tetrahydrodipicolinate + NAD(P)H + H+ => (S)-2,3,4,5-tetrahydrodipicolinate + NAD(P)+ + H2O  (cytosol)
   Genes: CP000802_1_0033

Genes: CP000802_1_2459, CP000802_1_3635, CP000802_1_0003, CP000802_1_2579, CP000802_1_4173, CP000802_1_4263, CP000802_1_2980, CP000802_1_4034, CP000802_1_2599, CP000802_1_0033